EMBL GEMs Leptotrichia wadei DSM 19758: Cofactor and Prosthetic Group Biosynthesis
Organism: Leptotrichia wadei DSM 19758
86 reactions and 57 genes.
The model file names no subsystems; reactions are grouped by the subsystem or pathway that their identifiers have in BiGG, VMH, KEGG or MetaCyc, so a group may be only a fragment of its pathway.

1. 4-aminobenzoate synthase, EC 4.1.3.38
   4-amino-4-deoxychorismate => 4-Aminobenzoate + H+ + Pyruvate  (cytosol)
   Genes: mltG

2. 1-deoxy-D-xylulose 5-phosphate synthase, EC 2.2.1.7
   Glyceraldehyde 3-phosphate + H+ + Pyruvate => CO2 + 1-deoxy-D-xylulose 5-phosphate  (cytosol)
   Genes: FVE73_RS04825

3. Thiazole phosphate synthesis
   ATP + L-Cysteine + 1-deoxy-D-xylulose 5-phosphate + L-Tyrosine => 4-Methyl-5-(2-phosphoethyl)-thiazole + L-Alanine + AMP + CO2 + H+ + H2O + Diphosphate + 4-Hydroxy-benzyl alcohol  (cytosol)
   Genes: FVE73_RS05630 and thiI

4. Thiamine-phosphate diphosphorylase, EC 2.5.1.3
   2-Methyl-4-amino-5-hydroxymethylpyrimidine diphosphate + 4-Methyl-5-(2-phosphoethyl)-thiazole + H+ => Diphosphate + Thiamin monophosphate  (cytosol)
   Genes: thiE or WP_039782461.1

5. Thiamine-phosphate kinase, EC 2.7.4.16
   ATP + Thiamin monophosphate => ADP + Thiamine diphosphate  (cytosol)

6. Thiamin pyrophosphatase, EC 3.6.1.15
   H2O + Thiamine diphosphate => H+ + Phosphate + Thiamin monophosphate  (cytosol)
   Genes: FVE73_RS01035

7. Thiazole phosphate synthesis
   ATP + Dehydroglycine + 1-deoxy-D-xylulose 5-phosphate + H+ + IscS with bound sulfur + NADPH => 4-Methyl-5-(2-phosphoethyl)-thiazole + AMP + CO2 + 2 H2O + IscS sulfur acceptor protein + NADP+ + Diphosphate  (cytosol)

8. ISC Cysteine desulfuration
   L-Cysteine + IscS sulfur acceptor protein => L-Alanine + IscS with bound sulfur  (cytosol)
   Genes: FVE73_RS08305

9. ISC [2Fe-2S] regeneration
   [2Fe-1S] desulfurated iron-sulfur cluster + IscS with bound sulfur + IscU scaffold protein => 4 H+ + IscS sulfur acceptor protein + IscU with bound [2Fe-2S] cluster  (cytosol)
   Genes: FVE73_RS08305 and sufU

10. ISC [2Fe-2S] Transfer
   4 H+ + IscU with bound [2Fe-2S] cluster => [2Fe-2S] iron-sulfur cluster + IscU scaffold protein  (cytosol)
   Genes: FVE73_RS08305 and sufU

11. Biotin synthase
   [2Fe-2S] iron-sulfur cluster + S-Adenosyl-L-methionine + Dethiobiotin => [2Fe-1S] desulfurated iron-sulfur cluster + Biotin + 5'-Deoxyadenosine + H+ + L-Methionine  (cytosol)
   Genes: bioB

12. Biotin synthase, EC 2.8.1.6
   Dethiobiotin + 2 Sulfur <=> Biotin + Hydrogen sulfide  (cytosol)

13. 5'-deoxyadenosine nuclosidase
   5'-Deoxyadenosine + H2O => 5'-deoxyribose + Adenine  (cytosol)

14. 4-amino-2-methyl-5-phosphomethylpyrimidine synthetase
   5-amino-1-(5-phospho-D-ribosyl)imidazole + H2O + NAD+ => 4-Amino-2-methyl-5-phosphomethylpyrimidine + 2 Formate + 3 H+ + NADH  (cytosol)
   Genes: thiC

15. Phosphomethylpyrimidine kinase, EC 2.7.4.7
   4-Amino-2-methyl-5-phosphomethylpyrimidine + ATP => 2-Methyl-4-amino-5-hydroxymethylpyrimidine diphosphate + ADP  (cytosol)
   Genes: thiD or thiD

16. 2-Methyl-4-amino-5-hydroxymethylpyrimidine diphosphatase
   2-Methyl-4-amino-5-hydroxymethylpyrimidine diphosphate + H2O => 4-Amino-2-methyl-5-phosphomethylpyrimidine + H+ + Phosphate  (cytosol)
   Genes: FVE73_RS08310 or FVE73_RS01035

17. L-aspartate oxidase, EC 1.5.99
   L-Aspartate + Fumarate => H+ + Iminoaspartate + Succinate  (cytosol)

18. Quinolinate synthase, EC 2.5.1.72
   Dihydroxyacetone phosphate + Iminoaspartate => 2 H2O + Phosphate + Quinolinate  (cytosol)
   Genes: nadA

19. Nicotinate-nucleotide diphosphorylase (carboxylating), EC 2.4.2.19
   2 H+ + 5-Phospho-alpha-D-ribose 1-diphosphate + Quinolinate => CO2 + Nicotinate D-ribonucleotide + Diphosphate  (cytosol)
   Genes: nadC

20. Biotin synthase, EC 2.8.1.6
   S-Adenosyl-L-methionine + Dethiobiotin + Sulfur => Biotin + 5'-Deoxyadenosine + H+ + L-Methionine  (cytosol)
   Genes: bioB

21. Chorismate pyruvate lyase, EC 4.1.3.40
   Chorismate => 4-Hydroxybenzoate + Pyruvate  (cytosol)
   Genes: trpC

22. 3,4-Dihydroxy-2-butanone-4-phosphate synthase, EC 4.1.99.12
   D-Ribulose 5-phosphate => 3,4-dihydroxy-2-butanone 4-phosphate + Formate + H+  (cytosol)
   Genes: FVE73_RS03370

23. Riboflavin synthase, EC 2.5.1.78
   4-(1-D-Ribitylamino)-5-aminouracil + 3,4-dihydroxy-2-butanone 4-phosphate => 6,7-Dimethyl-8-(1-D-ribityl)lumazine + 2 H2O + Phosphate  (cytosol)
   Genes: ribH or (FVE73_RS03375 and ribH)

24. Riboflavin synthase, EC 2.5.1.9
   2 6,7-Dimethyl-8-(1-D-ribityl)lumazine => 4-(1-D-Ribitylamino)-5-aminouracil + Riboflavin  (cytosol)
   Genes: FVE73_RS03375 or ribH or (FVE73_RS03375 and ribH)

25. Flavin reductase, EC 1.5.1.41
   H+ + NADPH + Riboflavin => NADP+ + Reduced riboflavin  (cytosol)
   Genes: FVE73_RS04020

26. Flavin reductase (NAD), EC 1.5.1.41
   H+ + NADH + Riboflavin => NAD+ + Reduced riboflavin  (cytosol)
   Genes: FVE73_RS04020

27. Riboflavin kinase, EC 2.7.1.26
   ATP + Riboflavin => ADP + FMN + H+  (cytosol)
   Genes: FVE73_RS05180

28. FMN adenylyltransferase, EC 2.7.7.2
   ATP + FMN + H+ => FAD + Diphosphate  (cytosol)
   Genes: FVE73_RS05180

29. FMN reductase, EC 1.5.1.42
   FMN + H+ + NADH => Reduced FMN + NAD+  (cytosol)

30. Dihydrofolate synthase, EC 6.3.2.17
   ATP + Dihydropteroate + L-Glutamate => ADP + 7,8-Dihydrofolate + H+ + Phosphate  (cytosol)
   Genes: FVE73_RS02150

31. Dihydrofolate reductase, EC 1.5.1.3
   7,8-Dihydrofolate + H+ + NADPH <=> NADP+ + 5,6,7,8-Tetrahydrofolate  (cytosol)
   Genes: FVE73_RS03235

32. 1,4-dihydroxy-2-napthoyl-CoA synthase
   H+ + O-Succinylbenzoyl-CoA => 1,4-dihydroxy-2-napthoyl-CoA + H2O  (cytosol)

33. 1,4-dihydroxy-2-napthoyl-CoA thioesterase
   1,4-dihydroxy-2-napthoyl-CoA + H2O => CoA + 1,4-Dihydroxy-2-naphthoate + H+  (cytosol)
   Genes: FVE73_RS03955

34. 1,4-dihydroxy-2-naphthoate octaprenyltransferase, EC 2.5.1.74
   1,4-Dihydroxy-2-naphthoate + H+ + All-trans-Octaprenyl diphosphate => 2-Demethylmenaquinol 8 + CO2 + Diphosphate  (cytosol)

35. S-adenosylmethione:2-demthylmenaquinole methyltransferase (menaquinone 8), EC 2.1.1.163
   2-Demethylmenaquinol 8 + S-Adenosyl-L-methionine => S-Adenosyl-L-homocysteine + H+ + Menaquinol 8  (cytosol)
   Genes: FVE73_RS02940

36. Erythrose 4-phosphate dehydrogenase, EC 1.2.1.72
   D-Erythrose 4-phosphate + H2O + NAD+ <=> 4-Phospho-D-erythronate + 2 H+ + NADH  (cytosol)

37. Erythronate 4-phosphate (4per) dehydrogenase, EC 1.1.1.290
   4-Phospho-D-erythronate + NAD+ <=> H+ + NADH + 2-Oxo-3-hydroxy-4-phosphobutanoate  (cytosol)
   Genes: serA

38. O-Phospho-4-hydroxy-L-threonine:2-oxoglutarate aminotransferase, EC 2.6.1.52
   L-Glutamate + 2-Oxo-3-hydroxy-4-phosphobutanoate <=> 2-Oxoglutarate + O-Phospho-4-hydroxy-L-threonine  (cytosol)

39. 4-Hydroxy-L-threonine synthase, EC 4.2.3.1
   H2O + O-Phospho-4-hydroxy-L-threonine => 4-Hydroxy-L-threonine + Phosphate  (cytosol)
   Genes: thrC

40. 4-Hydroxy-L-threonine kinase, EC 2.7.1
   4-Hydroxy-L-threonine + ATP => ADP + H+ + O-Phospho-4-hydroxy-L-threonine  (cytosol)

41. GDP diphosphokinase, EC 2.7.6.5
   ATP + GDP => AMP + H+ + Guanosine 3',5'-bis(diphosphate)  (cytosol)
   Genes: FVE73_RS01925

42. Guanosine-3',5'-bis(diphosphate) 3'-diphosphatase, EC 3.1.7.2
   H2O + Guanosine 3',5'-bis(diphosphate) => GDP + Diphosphate  (cytosol)

43. Glutathione oxidoreductase, EC 1.8.1.7
   Oxidized glutathione + H+ + NADPH <=> 2 Reduced glutathione + NADP+  (cytosol)

44. GTP cyclohydrolase I, EC 3.5.4.16
   GTP + H2O => 2-Amino-4-hydroxy-6-(erythro-1,2,3-trihydroxypropyl)dihydropteridine triphosphate + Formate + H+  (cytosol)

45. Dihydroneopterin triphosphate pyrophosphatase, EC 3.6.1.67
   2-Amino-4-hydroxy-6-(erythro-1,2,3-trihydroxypropyl)dihydropteridine triphosphate + H2O => Dihydroneopterin monophosphate + H+ + Diphosphate  (cytosol)
   Genes: FVE73_RS00480 or FVE73_RS01735 or FVE73_RS04775

46. Dihydroneopterin monophosphate dephosphorylase, EC 3.6.1.-
   Dihydroneopterin monophosphate + H2O => Dihydroneopterin + Phosphate  (cytosol)
   Genes: FVE73_RS01035 or FVE73_RS01735 or FVE73_RS04775

47. GTP cyclohydrolase II (25drapp), EC 3.5.4.25
   GTP + 3 H2O => 2,5-Diamino-6-(ribosylamino)-4-(3H)-pyrimidinone 5'-phosphate + Formate + 2 H+ + Diphosphate  (cytosol)
   Genes: FVE73_RS03370

48. Diaminohydroxyphosphoribosylaminopryrimidine deaminase (25drapp), EC 3.5.4.26
   2,5-Diamino-6-(ribosylamino)-4-(3H)-pyrimidinone 5'-phosphate + H+ + H2O => 5-Amino-6-(5'-phosphoribosylamino)uracil + Ammonium  (cytosol)
   Genes: WP_039782325.1

49. 5-amino-6-(5-phosphoribosylamino)uracil reductase, EC 1.1.1.193
   5-Amino-6-(5'-phosphoribosylamino)uracil + H+ + NADPH => 5-Amino-6-(5'-phosphoribitylamino)uracil + NADP+  (cytosol)
   Genes: WP_039782325.1

50. Pyrimidine phosphatase, EC 3.1.3.-
   5-Amino-6-(5'-phosphoribitylamino)uracil + H2O => 4-(1-D-Ribitylamino)-5-aminouracil + Phosphate  (cytosol)

51. GTP diphosphokinase, EC 2.7.6.5
   ATP + GTP => AMP + Guanosine 3'-diphosphate 5'-triphosphate + H+  (cytosol)
   Genes: FVE73_RS01925

52. Guanosine 3'-diphosphate 5'-triphosphate 3'-diphosphatase, EC 3.1.7.2
   Guanosine 3'-diphosphate 5'-triphosphate + H2O => GTP + Diphosphate  (cytosol)

53. Hydroxymethylpyrimidine kinase (ATP), EC 2.7.1.49
   4-Amino-5-hydroxymethyl-2-methylpyrimidine + ATP => 4-Amino-2-methyl-5-phosphomethylpyrimidine + ADP + H+  (cytosol)
   Genes: thiD or thiD

54. Isopentenyl-diphosphate D-isomerase, EC 5.3.3.2
   Isopentenyl diphosphate <=> Dimethylallyl diphosphate  (cytosol)
   Genes: fni

55. Dimethylallyltranstransferase, EC 2.5.1.1
   Dimethylallyl diphosphate + Isopentenyl diphosphate => Geranyl diphosphate + Diphosphate  (cytosol)
   Genes: FVE73_RS08350

56. Geranyltranstransferase, EC 2.5.1.10
   Geranyl diphosphate + Isopentenyl diphosphate => Farnesyl diphosphate + Diphosphate  (cytosol)
   Genes: FVE73_RS08350

57. Octaprenyl pyrophosphate synthase, EC 2.5.1.90
   Farnesyl diphosphate + 5 Isopentenyl diphosphate => All-trans-Octaprenyl diphosphate + 5 Diphosphate  (cytosol)

58. Undecaprenyl diphosphate synthase, EC 2.5.1, 2.5.1.31, 2.5.1.
   Farnesyl diphosphate + 8 Isopentenyl diphosphate => 8 Diphosphate + Undecaprenyl diphosphate  (cytosol)
   Genes: uppS

59. 3-methyl-2-oxobutanoate hydroxymethyltransferase, EC 2.1.2.11
   3-Methyl-2-oxobutanoate + H2O + 5,10-Methylenetetrahydrofolate => 2-Dehydropantoate + 5,6,7,8-Tetrahydrofolate  (cytosol)

60. 2-dehydropantoate 2-reductase, EC 1.1.1.169
   2-Dehydropantoate + H+ + NADPH => NADP+ + (R)-Pantoate  (cytosol)
   Genes: ilvC

61. Pantothenate synthase, EC 6.3.2.1
   Beta-Alanine + ATP + (R)-Pantoate => AMP + H+ + (R)-Pantothenate + Diphosphate  (cytosol)

62. Pantothenate kinase, EC 2.7.1.33
   ATP + (R)-Pantothenate => D-4'-Phosphopantothenate + ADP + H+  (cytosol)
   Genes: udk or FVE73_RS04455

63. Phosphopantothenate-cysteine ligase, EC 6.3.2.5
   D-4'-Phosphopantothenate + CTP + L-Cysteine => N-((R)-4-Phosphopantothenoyl)-L-cysteine + CMP + H+ + Diphosphate  (cytosol)
   Genes: coaBC

64. Phosphopantothenoylcysteine decarboxylase, EC 4.1.1.36
   N-((R)-4-Phosphopantothenoyl)-L-cysteine + H+ => CO2 + Pantetheine 4'-phosphate  (cytosol)
   Genes: coaBC

65. Pantetheine-phosphate adenylyltransferase, EC 2.7.7.3
   ATP + H+ + Pantetheine 4'-phosphate => Dephospho-CoA + Diphosphate  (cytosol)
   Genes: coaD

66. Dephospho-CoA kinase, EC 2.7.1.24
   ATP + Dephospho-CoA => ADP + CoA + H+  (cytosol)
   Genes: coaE

67. NAD diphosphatase, EC 3.6.1.9
   H2O + NAD+ => AMP + 2 H+ + NMN  (cytosol)
   Genes: ligA

68. Nicotinamide-nucleotide adenylyltransferase, EC 2.7.7.18
   ATP + H+ + NMN => NAD+ + Diphosphate  (cytosol)
   Genes: FVE73_RS08245 or nadR

69. NAD kinase, EC 2.7.1.23
   ATP + NAD+ => ADP + H+ + NADP+  (cytosol)
   Genes: FVE73_RS02640

70. NAD nucleosidase, EC 3.5.1.-
   H2O + NAD+ => ADPribose + H+ + Nicotinamide  (cytosol)

71. NAD synthase (nh3), EC 6.3.1.5
   ATP + Deamino-NAD+ + Ammonium => AMP + H+ + NAD+ + Diphosphate  (cytosol)
   Genes: nadE

72. Nicotinic acid mononucleotide pyrophosphorylase, EC 6.3.4.21
   ATP + H2O + Nicotinate + 5-Phospho-alpha-D-ribose 1-diphosphate => ADP + Nicotinate D-ribonucleotide + Phosphate + Diphosphate  (cytosol)
   Genes: pncB

73. Ribosylnicotinamide kinase, EC 2.7.1.22
   ATP + N Ribosylnicotinamide C11H15N2O5 => ADP + H+ + NMN  (cytosol)
   Genes: nadR

74. Thiamine kinase, EC 2.7.1.89
   ATP + Thiamin => ADP + H+ + Thiamin monophosphate  (cytosol)
   Genes: FVE73_RS02680

75. Tyrosine lyase, EC 4.1.99.19
   S-Adenosyl-L-methionine + NADPH + L-Tyrosine => P-Cresol + 5'-Deoxyadenosine + Dehydroglycine + H+ + L-Methionine + NADP+  (cytosol)
   Genes: FVE73_RS07195

76. Glutamate-1-semialdehyde aminotransferase, EC 5.4.3.8
   L-Glutamate 1-semialdehyde <=> 5-Amino-4-oxopentanoate  (cytosol)
   Genes: hemL

77. Porphobilinogen synthase, EC 4.2.1.24
   2 5-Amino-4-oxopentanoate => H+ + 2 H2O + Porphobilinogen  (cytosol)
   Genes: hemB

78. Hydroxymethylbilane synthase, EC 4.3.1.8
   H2O + 4 Porphobilinogen => Hydroxymethylbilane + 4 Ammonium  (cytosol)
   Genes: hemC

79. Uroporphyrinogen-III synthase, EC 4.2.1.75
   Hydroxymethylbilane => H2O + Uroporphyrinogen III  (cytosol)
   Genes: cobA

80. Uroporphyrinogen methyltransferase, EC 2.1.1.107
   2 S-Adenosyl-L-methionine + Uroporphyrinogen III => 2 S-Adenosyl-L-homocysteine + Dihydrosirohydrochlorin + H+  (cytosol)
   Genes: cobA

81. Sirohydrochlorin dehydrogenase (NAD), EC 1.3.1.76
   Dihydrosirohydrochlorin + NAD+ => H+ + NADH + Sirohydrochlorin  (cytosol)
   Genes: FVE73_RS08460

82. Sirohydrochlorin ferrochelatase, EC 4.99.1.4
   Fe2+ + Sirohydrochlorin => 3 H+ + Siroheme  (cytosol)
   Genes: FVE73_RS08460

83. Glutamyl-tRNA reductase, EC 1.2.1.70
   L-Glutamyl-tRNA(Glu) + H+ + NADPH => L-Glutamate 1-semialdehyde + NADP+ + TRNA (Glu)  (cytosol)
   Genes: hemA

84. Glutamyl-tRNA synthetase, EC 6.1.1.24
   ATP + L-Glutamate + TRNA (Glu) => AMP + L-Glutamyl-tRNA(Glu) + Diphosphate  (cytosol)
   Genes: gltX

85. Pyridoxal kinase, EC 2.7.1.35
   ATP + Pyridoxal => ADP + H+ + Pyridoxal 5'-phosphate  (cytosol)

86. Pyridoxal 5-phosphate phosphatase, EC 3.1.3.74
   H2O + Pyridoxal 5'-phosphate => Phosphate + Pyridoxal  (cytosol)
   Genes: FVE73_RS09880